Cardiolipin Biosynthesis CL(18:2(9Z,12Z)/18:2(9Z,12Z)/16:0/18:4(6Z,9Z,12Z,15Z)) (SMP0657525)

Organism: Rattus norvegicus
Category: Metabolite Pathway / Metabolic
Propagated by homology from SMP0217624

Summary:
Cardiolipin (CL) is an important component of the inner mitochondrial membrane where it constitutes about 20% of the total lipid composition. It is essential for the optimal function of numerous enzymes that are involved in mitochondrial energy metabolism (Wikipedia). Cardiolipin biosynthesis occurs mainly in the mitochondria, but there also exists an alternative synthesis route for CDP-diacylglycerol that takes place in the endoplasmic reticulum. This second route may supplement this pathway. All membrane-localized enzymes are coloured dark green in the image. First, dihydroxyacetone phosphate (or glycerone phosphate) from glycolysis is used by the cytosolic enzyme glycerol-3-phosphate dehydrogenase [NAD(+)] to synthesize sn-glycerol 3-phosphate. Second, the mitochondrial outer membrane enzyme glycerol-3-phosphate acyltransferase esterifies an acyl-group to the sn-1 position of sn-glycerol 3-phosphate to form 1-acyl-sn-glycerol 3-phosphate (lysophosphatidic acid or LPA). Third, the enzyme 1-acyl-sn-glycerol-3-phosphate acyltransferase converts LPA into phosphatidic acid (PA or 1,2-diacyl-sn-glycerol 3-phosphate) by esterifying an acyl-group to the sn-2 position of the glycerol backbone. PA is then transferred to the inner mitochondrial membrane to continue cardiolipin synthesis. Fourth, magnesium-dependent phosphatidate cytidylyltransferase catalyzes the conversion of PA into CDP-diacylglycerol. Fifth, CDP-diacylglycerol--glycerol-3-phosphate 3-phosphatidyltransferase synthesizes phosphatidylglycerophosphate (PGP). Sixth, phosphatidylglycerophosphatase and protein-tyrosine phosphatase dephosphorylates PGP to form phosphatidylglycerol (PG). Last, cardiolipin synthase catalyzes the synthesis of cardiolipin by transferring a phosphatidyl group from a second CDP-diacylglycerol to PG. It requires a divalent metal cation cofactor.

References:
PMID 15057822, PMID 22673903, PMID 15489334, PMID 15632090